Pathway: RNA degradation - Chlamydia trachomatis RC-J(s)/122
KEGG pathway ctjs03018
Organism: Chlamydia trachomatis RC-J(s)/122 (Prokaryotes > Bacteria > Chlamydiota > Chlamydia)
Projected from a reference pathway through KEGG orthologs, so not all of it need apply to this organism.
Only part of this genome's gene assignments is listed here.
Class: Genetic Information Processing > Folding, sorting and degradation

## Genes
CTRC122_01075: diphosphate--fructose-6-phosphate 1-phosphotransferase [K00850; EC 2.7.1.11]
CTRC122_04625: polynucleotide phosphorylase\/polyadenylase [K00962; EC 2.7.7.8]
CTRC122_02160: polyA polymerase [K00970; EC 2.7.7.19]
eno (CTRC122_03125): enolase [K01689; EC 4.2.1.11]
rho (CTRC122_02615): transcription termination factor Rho [K03628]
dnaK (CTRC122_02090): molecular chaperone DnaK [K04043]
groEL (CTRC122_00575): chaperonin GroEL [K04077; EC 5.6.1.7]
CTRC122_02095: exoribonuclease II [K12573; EC 3.1.13.1]
